ecModel_batch (SysBioChalmers/EnzymeConstrained_humanModels): Beta oxidation of unsaturated fatty acids (n-7) (mitochondrial)
Organism: Homo sapiens
36 reactions and 13 genes.

- (13Z)-eicosenoyl-CoA + FAD → pmet_HMR_3240 in the mitochondria. (arm), encoded by ACADVL or ACADM or ACAD9.
- 6.825e-06 prot_P49748 [extracellular] + pmet_HMR_3240 [mitochondria] → FADH2 [mitochondria] + trans,cis-2,13-eicosadienoyl-CoA [mitochondria]. (No1), encoded by ACADVL.
- H2O [mitochondria] + trans,cis-2,13-eicosadienoyl-CoA [mitochondria] + 4.9017e-08 prot_P30084 [extracellular] + 4.9017e-08 prot_P40939 [extracellular] + 4.9017e-08 prot_Q08426 [extracellular] → 3(S)-hydroxy-13-cis-eicosenoyl-CoA [mitochondria]. (No1), encoded by HADHA and EHHADH and ECHS1.
- 3(S)-hydroxy-13-cis-eicosenoyl-CoA [mitochondria] + NAD+ [mitochondria] + 1.5288e-07 prot_P40939 [extracellular] + 1.5288e-07 prot_Q16836 [extracellular] + 1.5288e-07 prot_Q99714 [extracellular] → 3-oxo-13-cis-eicosenoyl-CoA [mitochondria] + H+ [mitochondria] + NADH [mitochondria]. (No1), encoded by HSD17B10 and HADHA and HADH.
- 3-oxo-13-cis-eicosenoyl-CoA [mitochondria] + CoA [mitochondria] + 1.8769e-05 prot_P40939 [extracellular] + 1.8769e-05 prot_P42765 [extracellular] + 1.8769e-05 prot_P55084 [extracellular] → acetyl-CoA [mitochondria] + cis-vaccenoyl-CoA [mitochondria]. (No1), encoded by HADHA and HADHB and ACAA2.
- cis-vaccenoyl-CoA + FAD → pmet_HMR_3244 in the mitochondria. (arm), encoded by ACADVL or ACADM or ACAD9.
- 6.825e-06 prot_P49748 [extracellular] + pmet_HMR_3244 [mitochondria] → FADH2 [mitochondria] + trans,cis-octadeca-2,11-dienoyl-CoA [mitochondria]. (No1), encoded by ACADVL.
- H2O [mitochondria] + trans,cis-octadeca-2,11-dienoyl-CoA [mitochondria] + 4.9017e-08 prot_P30084 [extracellular] + 4.9017e-08 prot_P40939 [extracellular] + 4.9017e-08 prot_Q08426 [extracellular] → (S)-3-hydroxy-11-cis-octadecenoyl-CoA [mitochondria]. (No1), encoded by HADHA and EHHADH and ECHS1.
- (S)-3-hydroxy-11-cis-octadecenoyl-CoA [mitochondria] + NAD+ [mitochondria] + 1.5288e-07 prot_P40939 [extracellular] + 1.5288e-07 prot_Q16836 [extracellular] + 1.5288e-07 prot_Q99714 [extracellular] → 3-oxo-11-cis-octadecenoyl-CoA [mitochondria] + H+ [mitochondria] + NADH [mitochondria]. (No1), encoded by HSD17B10 and HADHA and HADH.
- 3-oxo-11-cis-octadecenoyl-CoA [mitochondria] + CoA [mitochondria] + 1.8769e-05 prot_P40939 [extracellular] + 1.8769e-05 prot_P42765 [extracellular] + 1.8769e-05 prot_P55084 [extracellular] → acetyl-CoA [mitochondria] + palmitoleoyl-CoA [mitochondria]. (No1), encoded by HADHA and HADHB and ACAA2.
- FAD + palmitoleoyl-CoA → pmet_HMR_3250 in the mitochondria. (arm), encoded by ACADVL or ACADM or ACAD9.
- 6.825e-06 prot_P49748 [extracellular] + pmet_HMR_3250 [mitochondria] → FADH2 [mitochondria] + trans,cis-hexadeca-2,9-dienoyl-CoA [mitochondria]. (No1), encoded by ACADVL.
- H2O [mitochondria] + trans,cis-hexadeca-2,9-dienoyl-CoA [mitochondria] + 4.9017e-08 prot_P30084 [extracellular] + 4.9017e-08 prot_P40939 [extracellular] + 4.9017e-08 prot_Q08426 [extracellular] → (S)-3-hydroxypalmitoleoyl-CoA [mitochondria]. (No1), encoded by HADHA and EHHADH and ECHS1.
- (S)-3-hydroxypalmitoleoyl-CoA [mitochondria] + NAD+ [mitochondria] + 1.5288e-07 prot_P40939 [extracellular] + 1.5288e-07 prot_Q16836 [extracellular] + 1.5288e-07 prot_Q99714 [extracellular] → 3-oxopalmitoleoyl-CoA [mitochondria] + H+ [mitochondria] + NADH [mitochondria]. (No1), encoded by HSD17B10 and HADHA and HADH.
- 3-oxopalmitoleoyl-CoA [mitochondria] + CoA [mitochondria] + 1.8769e-05 prot_P40939 [extracellular] + 1.8769e-05 prot_P42765 [extracellular] + 1.8769e-05 prot_P55084 [extracellular] → (7Z)-tetradecenoyl-CoA [mitochondria] + acetyl-CoA [mitochondria]. (No1), encoded by HADHA and HADHB and ACAA2.
- (7Z)-tetradecenoyl-CoA + FAD → pmet_HMR_3258 in the mitochondria. (arm), encoded by ACADVL or ACADM or ACAD9.
- 6.825e-06 prot_P49748 [extracellular] + pmet_HMR_3258 [mitochondria] → FADH2 [mitochondria] + trans,cis-myristo-2,7-dienoyl-CoA [mitochondria]. (No1), encoded by ACADVL.
- H2O [mitochondria] + trans,cis-myristo-2,7-dienoyl-CoA [mitochondria] + 4.9017e-08 prot_P30084 [extracellular] + 4.9017e-08 prot_P40939 [extracellular] + 4.9017e-08 prot_Q08426 [extracellular] → cis-(3S)-hydroxytetradec-7-enoyl-CoA [mitochondria]. (No1), encoded by HADHA and EHHADH and ECHS1.
- cis-(3S)-hydroxytetradec-7-enoyl-CoA [mitochondria] + NAD+ [mitochondria] + 1.5288e-07 prot_P40939 [extracellular] + 1.5288e-07 prot_Q16836 [extracellular] + 1.5288e-07 prot_Q99714 [extracellular] → 3-oxomyrist-7-enoyl-CoA [mitochondria] + H+ [mitochondria] + NADH [mitochondria]. (No1), encoded by HSD17B10 and HADHA and HADH.
- 3-oxomyrist-7-enoyl-CoA [mitochondria] + CoA [mitochondria] + 1.8769e-05 prot_P40939 [extracellular] + 1.8769e-05 prot_P42765 [extracellular] + 1.8769e-05 prot_P55084 [extracellular] → (5Z)-dodecenoyl-CoA [mitochondria] + acetyl-CoA [mitochondria]. (No1), encoded by HADHA and HADHB and ACAA2.
- (5Z)-dodecenoyl-CoA → pmet_HMR_3272_REV in the mitochondria. (reversible) (arm), encoded by ECH1 or ECI1 or ECI2.
- 5.6805e-08 prot_Q13011 [extracellular] + pmet_HMR_3272_REV [mitochondria] → (2E)-dodecenoyl-CoA [mitochondria]. (reversible) (No1), encoded by ECH1.
- (2E)-dodecenoyl-CoA → pmet_HMR_3272 in the mitochondria. (arm), encoded by ECH1 or ECI1 or ECI2.
- pmet_HMR_3272 [mitochondria] + 5.6805e-08 prot_Q13011 [extracellular] → (5Z)-dodecenoyl-CoA [mitochondria]. (No1), encoded by ECH1.
- 1.0175e-05 prot_P42126 [extracellular] + pmet_HMR_3272 [mitochondria] → (5Z)-dodecenoyl-CoA [mitochondria]. (No2), encoded by ECI1.
- 1.0175e-05 prot_O75521 [extracellular] + pmet_HMR_3272 [mitochondria] → (5Z)-dodecenoyl-CoA [mitochondria]. (No3), encoded by ECI2.
- 1.0175e-05 prot_P42126 [extracellular] + pmet_HMR_3272_REV [mitochondria] → (2E)-dodecenoyl-CoA [mitochondria]. (reversible) (No2), encoded by ECI1.
- 1.0175e-05 prot_O75521 [extracellular] + pmet_HMR_3272_REV [mitochondria] → (2E)-dodecenoyl-CoA [mitochondria]. (reversible) (No3), encoded by ECI2.
- 1.4468e-05 prot_P11310 [extracellular] + pmet_HMR_3258 [mitochondria] → FADH2 [mitochondria] + trans,cis-myristo-2,7-dienoyl-CoA [mitochondria]. (No2), encoded by ACADM.
- 2.8637e-08 prot_Q9H845 [extracellular] + pmet_HMR_3258 [mitochondria] → FADH2 [mitochondria] + trans,cis-myristo-2,7-dienoyl-CoA [mitochondria]. (No3), encoded by ACAD9.
- 1.4468e-05 prot_P11310 [extracellular] + pmet_HMR_3250 [mitochondria] → FADH2 [mitochondria] + trans,cis-hexadeca-2,9-dienoyl-CoA [mitochondria]. (No2), encoded by ACADM.
- 2.8637e-08 prot_Q9H845 [extracellular] + pmet_HMR_3250 [mitochondria] → FADH2 [mitochondria] + trans,cis-hexadeca-2,9-dienoyl-CoA [mitochondria]. (No3), encoded by ACAD9.
- 1.4468e-05 prot_P11310 [extracellular] + pmet_HMR_3244 [mitochondria] → FADH2 [mitochondria] + trans,cis-octadeca-2,11-dienoyl-CoA [mitochondria]. (No2), encoded by ACADM.
- 2.8637e-08 prot_Q9H845 [extracellular] + pmet_HMR_3244 [mitochondria] → FADH2 [mitochondria] + trans,cis-octadeca-2,11-dienoyl-CoA [mitochondria]. (No3), encoded by ACAD9.
- 1.4468e-05 prot_P11310 [extracellular] + pmet_HMR_3240 [mitochondria] → FADH2 [mitochondria] + trans,cis-2,13-eicosadienoyl-CoA [mitochondria]. (No2), encoded by ACADM.
- 2.8637e-08 prot_Q9H845 [extracellular] + pmet_HMR_3240 [mitochondria] → FADH2 [mitochondria] + trans,cis-2,13-eicosadienoyl-CoA [mitochondria]. (No3), encoded by ACAD9.

Genes: ACADVL, ACADM, ACAD9, HADHA, EHHADH, ECHS1, HSD17B10, HADH, HADHB, ACAA2, ECH1, ECI1, ECI2